EMBL GEMs Olegusella massiliensis KHD7: Lipopolysaccharide Biosynthesis / Recycling
Organism: Olegusella massiliensis KHD7
15 reactions and 1 gene.
The model file names no subsystems; reactions are grouped by the subsystem or pathway that their identifiers have in BiGG, VMH, KEGG or MetaCyc, so a group may be only a fragment of its pathway.

reaction | equation | compartment | EC | gene rule | PMID
3-deoxy -D-manno-octulosonic -acid 8-phosphate synthase | D-Arabinose 5-phosphate + H2O + Phosphoenolpyruvate -> 3-Deoxy-D-manno-octulosonate 8-phosphate + Phosphate | cytosol | 2.5.1.55 | - | -
3-deoxy-manno-octulosonate-8-phosphatase | H2O + 3-Deoxy-D-manno-octulosonate 8-phosphate -> 3-Deoxy-D-manno-2-octulosonate + Phosphate | cytosol | 3.1.3.45 | - | -
UDP-N-acetylglucosamine acyltransferase | (R)-3-Hydroxytetradecanoyl-[acyl-carrier protein] + UDP-N-acetyl-D-glucosamine <-> Acyl carrier protein + UDP-3-O-(3-hydroxytetradecanoyl)-N-acetylglucosamine | cytosol | 2.3.1.129 | - | -
UDP-3-O-acetylglucosamine deacetylase | H2O + UDP-3-O-(3-hydroxytetradecanoyl)-N-acetylglucosamine -> Acetate + UDP-3-O-(3-hydroxytetradecanoyl)-D-glucosamine | cytosol | 3.5.1.108 | - | -
UDP-3-O-(3-hydroxymyristoyl)glucosamine acyltransferase | (R)-3-Hydroxytetradecanoyl-[acyl-carrier protein] + UDP-3-O-(3-hydroxytetradecanoyl)-D-glucosamine -> Acyl carrier protein + H+ + UDP-2,3-bis(3-hydroxytetradecanoyl)glucosamine | cytosol | 2.3.1.191 | - | -
Lipid A disaccaride synthase | 2,3-Bis(3-hydroxytetradecanoyl)-beta-D-glucosaminyl 1-phosphate + UDP-2,3-bis(3-hydroxytetradecanoyl)glucosamine -> H+ + Lipid A Disaccharide + UDP | cytosol | 2.4.1.182 | - | -
Tetraacyldisaccharide 4'kinase | ATP + Lipid A Disaccharide -> ADP + H+ + 2,3,2'3'-Tetrakis(beta-hydroxymyristoyl)-D-glucosaminyl-1,6-beta-D-glucosamine 1,4'-bisphosphate | cytosol | 2.7.1.130 | - | -
3-deoxy-D-manno-octulosonic acid transferase | CMP-3-deoxy-D-manno-octulosonate + 2,3,2'3'-Tetrakis(beta-hydroxymyristoyl)-D-glucosaminyl-1,6-beta-D-glucosamine 1,4'-bisphosphate -> CMP + H+ + KDO-lipid IV(A) | cytosol | 2.4.99.12 | - | -
3-deoxy-D-manno-octulosonic acid transferase | CMP-3-deoxy-D-manno-octulosonate + KDO-lipid IV(A) -> CMP + H+ + KDO(2)-lipid IV(A) | cytosol | 2.4.99.13 | - | -
Endotoxin Synthesis (lauroyl transferase) | Dodecanoyl-ACP (n-C12:0ACP) + KDO(2)-lipid IV(A) -> Acyl carrier protein + KDO(2)-lipid IV(A) with laurate | cytosol | 2.3.1.241 | - | -
Endotoxin Synthesis (myristoyl transferase) | KDO(2)-lipid IV(A) with laurate + Myristoyl-ACP (n-C14:0ACP) -> Acyl carrier protein + KDO(2)-lipid (A) | cytosol | 2.3.1.243 | - | -
Lipid A transport via ABC system (periplasm) | ATP [cytosol] + H2O [cytosol] + KDO(2)-lipid (A) [cytosol] -> ADP [cytosol] + H+ [cytosol] + Phosphate [cytosol] + KDO(2)-lipid (A) [periplasm] | several | - | WP_068540680.1 | -
Phosphoethanolamine transferase (c-C16:1) | KDO(2)-lipid (A) + Phosphatidylethanolamine (dihexadec-9enoyl, n-C16:1) -> 1,2-Diacyl-sn-glycerol (dihexadec-9-enoyl, n-C16:1) + Phosphoethanolamine KDO(2)-lipid (A) | periplasm | - | - | -
Phosphoethanolamine lipid A transport via vector (periplasm to extracellular) | Phosphoethanolamine KDO(2)-lipid (A) [periplasm] -> Phosphoethanolamine KDO(2)-lipid (A) [extracellular space] | several | - | - | -
UDP-sugar hydrolase | H2O + UDP-2,3-bis(3-hydroxytetradecanoyl)glucosamine -> 2 H+ + 2,3-Bis(3-hydroxytetradecanoyl)-beta-D-glucosaminyl 1-phosphate + UMP | cytosol | 3.6.1.54 | - | -